Sulfur cycle - Paraburkholderia graminis
KEGG pathway pgp01320
Organism: Paraburkholderia graminis (Prokaryotes > Bacteria > Betaproteobacteria > Paraburkholderia)
Derived from the reference map by orthology, which does not show that the pathway is active here.
Class: Pathway map

Assimilatory sulfate reduction, sulfate => H2S (module M00176, partly present)
Step 1: Sulfate => Adenylyl sulfate. ATP + Sulfate <=> Diphosphate + Adenylyl sulfate (R00529, EC 2.7.7.4). Catalysed by sulfate adenylyltransferase subunit 1: CUJ91_03840; sulfate adenylyltransferase subunit 2: CUJ91_03835.
Step 2: Adenylyl sulfate => 3'-Phosphoadenylyl sulfate. ATP + Adenylyl sulfate <=> ADP + 3'-Phosphoadenylyl sulfate (R00509, EC 2.7.1.25). Catalysed by adenylylsulfate kinase: cysC (CUJ91_03305).
Step 3: 3'-Phosphoadenylyl sulfate => Sulfite. Thioredoxin + 3'-Phosphoadenylyl sulfate <=> Thioredoxin disulfide + Sulfite + Adenosine 3',5'-bisphosphate (R02021, EC 1.8.4.8). Catalysed by phosphoadenosine phosphosulfate reductase: CUJ91_03830.
Step 4: Sulfite => Hydrogen sulfide. Hydrogen sulfide + 3 NADP+ + 3 H2O <=> Sulfite + 3 NADPH + 3 H+ (R00858, EC 1.8.1.2). Catalysed by sulfite reductase (NADPH) hemoprotein beta-component: CUJ91_03820.

Further reactions
- Thiosulfate => Sulfate. Thiosulfate + 5 H2O + 8 Ferricytochrome c <=> 2 Sulfate + 8 Ferrocytochrome c + 10 H+ (R10151). Catalysed by sulfane dehydrogenase subunit SoxC: soxC (CUJ91_27965); S-disulfanyl-L-cysteine oxidoreductase SoxD: CUJ91_27960.
